# De Novo Triacylglycerol Biosynthesis TG(18:1(9Z)/18:1(9Z)/18:4(6Z,9Z,12Z,15Z)) (SMP0075130, PW076146)

Organism: Bos taurus
Category: Metabolic

## Summary
A triglyceride (TG, triacylglycerol, TAG, or triacylglyceride) is an ester derived from glycerol and three fatty acids. Triglycerides are the main constituents of body fat in humans and other animals, as well as vegetable fat. They are also present in the blood to enable the bidirectional transference of adipose fat and blood glucose from the liver, and are a major component of human skin oils (Wikipedia). De novo biosynthesis of triglycerides is also known as the phosphatidic acid pathway, and it is mainly associated with the liver and adipose tissue. All membrane-localized enzymes are coloured dark green in the image. First, dihydroxyacetone phosphate (or glycerone phosphate) from glycolysis is used by the cytosolic enzyme glycerol-3-phosphate dehydrogenase [NAD(+)] to synthesize sn-glycerol 3-phosphate. Second, the mitochondrial outer membrane enzyme glycerol-3-phosphate acyltransferase esterifies an acyl-group to the sn-1 position of sn-glycerol 3-phosphate to form 1-acyl-sn-glycerol 3-phosphate (lysophosphatidic acid or LPA). The next three steps are localized to the endoplasmic reticulum membrane. The enzyme 1-acyl-sn-glycerol-3-phosphate acyltransferase converts LPA into phosphatidic acid (1,2-diacyl-sn-glycerol 3-phosphate) by esterifying an acyl-group to the sn-2 position of the glycerol backbone. Next, magnesium-dependent phosphatidate phosphatase catalyzes the conversion of phosphatidic acid into diacylglycerol. Last, the enzyme diacylglycerol O-acyltransferase synthesizes triacylglycerol from diacylglycerol and a fatty acyl-CoA.

## Reactions and transport
1. NADH + Dihydroxyacetone phosphate + Hydrogen Ion => NAD + Glycerol 3-phosphate; catalyst: Glycerol-3-phosphate dehydrogenase [NAD(+)], cytoplasmic (GPD1)
2. Oleoyl-CoA + Glycerol 3-phosphate => Coenzyme A + LPA(18:1(9Z)/0:0); catalyst: Dihydroxyacetone phosphate acyltransferase (GNPAT)
3. Transport: LPA(18:1(9Z)/0:0) [Mitochondrial Outer Membrane] => LPA(18:1(9Z)/0:0) [Endoplasmic Reticulum Membrane]
4. LPA(18:1(9Z)/0:0) + Oleoyl-CoA => Coenzyme A + PA(18:1(9Z)/18:1(9Z)); catalyst: 1-acyl-sn-glycerol-3-phosphate acyltransferase alpha (AGPAT1)
5. Water + PA(18:1(9Z)/18:1(9Z)) => DG(18:1(9Z)/18:1(9Z)/0:0) + Phosphate; catalyst: Lipin 1 (LPIN1)
6. DG(18:1(9Z)/18:1(9Z)/0:0) + Stearidonoyl-CoA => Coenzyme A + TG(18:1(9Z)/18:1(9Z)/18:4(6Z,9Z,12Z,15Z)); catalyst: Diacylglycerol O-acyltransferase 1 (DGAT1)

## Linked pathways
Glycolysis via Dihydroxyacetone phosphate

## Proteins
Glycerol-3-phosphate dehydrogenase [NAD(+)], cytoplasmic (GPD1, Q5EA88); Dihydroxyacetone phosphate acyltransferase (GNPAT, A4IF87); Lipin 1 (LPIN1, E1BPE8); Diacylglycerol O-acyltransferase 1 (DGAT1, Q8MK44); 1-acyl-sn-glycerol-3-phosphate acyltransferase alpha (AGPAT1, Q95JH2)

## Metabolites
Coenzyme A; DG(18:1(9Z)/18:1(9Z)/0:0); Dihydroxyacetone phosphate; Glycerol 3-phosphate; Hydrogen Ion; LPA(18:1(9Z)/0:0); NAD; NADH; Oleoyl-CoA; PA(18:1(9Z)/18:1(9Z)); Phosphate; Stearidonoyl-CoA; TG(18:1(9Z)/18:1(9Z)/18:4(6Z,9Z,12Z,15Z)); Water